# Carbon metabolism - Francisella tularensis subsp. tularensis TI0902
KEGG pathway ftt01200
Organism: Francisella tularensis subsp. tularensis TI0902 (Prokaryotes > Bacteria > other Gammaproteobacteria > Francisella)
Derived from the reference map by orthology, which does not show that the pathway is active here.
Class: Pathway map

Carbon metabolism is the most basic aspect of life. This map presents an overall view of central carbon metabolism, where the number of carbons is shown for each compound denoted by a circle, excluding a cofactor (CoA, CoM, THF, or THMPT) that is replaced by an asterisk. The map contains carbon utilization pathways of glycolysis (map00010), pentose phosphate pathway (map00030), and citrate cycle (map00020), and six known carbon fixation pathways (map00710 and map00720) as well as some pathways of methane metabolism (map00680). The six carbon fixation pathways are: (1) reductive pentose phosphate cycle (Calvin cycle) in plants and cyanobacteria that perform oxygenic photosynthesis, (2) reductive citrate cycle in photosynthetic green sulfur bacteria and some chemolithoautotrophs, (3) 3-hydroxypropionate bi-cycle in photosynthetic green nonsulfur bacteria, two variants of 4-hydroxybutyrate pathways in Crenarchaeota called (4) hydroxypropionate-hydroxybutyrate cycle and (5) dicarboxylate-hydroxybutyrate cycle, and (6) reductive acetyl-CoA pathway in methanogenic bacteria.

Citrate cycle (TCA cycle, Krebs cycle) (module M00009, complete in this genome)
Step 1: Acetyl-CoA + Oxaloacetate <=> Citrate. Citrate + CoA <=> Acetyl-CoA + H2O + Oxaloacetate (R00351, EC 2.3.3.1). Catalysed by citrate synthase: gltA (FTV_0067).
Step 2: Citrate => Isocitrate. Citrate <=> cis-Aconitate + H2O (R01325, EC 4.2.1.3). Catalysed by aconitate hydratase: acnA (FTV_0083). Then: Isocitrate <=> cis-Aconitate + H2O (R01900, EC 4.2.1.3). Catalysed by aconitate hydratase: acnA. Alternatively: Citrate <=> Isocitrate (R01324, EC 4.2.1.3). Catalysed by aconitate hydratase: acnA.
Step 3: Isocitrate => 2-Oxoglutarate. Isocitrate + NADP+ <=> Oxalosuccinate + NADPH + H+ (R01899, EC 1.1.1.42). Catalysed by isocitrate dehydrogenase: idh (FTV_1456). Then: Oxalosuccinate <=> 2-Oxoglutarate + CO2 (R00268, EC 1.1.1.42). Catalysed by isocitrate dehydrogenase: idh. Alternatively: Isocitrate + NADP+ <=> 2-Oxoglutarate + CO2 + NADPH + H+ (R00267, EC 1.1.1.42). Catalysed by isocitrate dehydrogenase: idh.
Step 4: 2-Oxoglutarate + Enzyme N6-(lipoyl)lysine => [Dihydrolipoyllysine-residue succinyltransferase] S-succinyldihydrolipoyllysine. 2-Oxoglutarate + Thiamin diphosphate <=> 3-Carboxy-1-hydroxypropyl-ThPP + CO2 (R00621, EC 1.2.4.2). Catalysed by 2-oxoglutarate dehydrogenase E1 component: sucA (FTV_0072). Then: 3-Carboxy-1-hydroxypropyl-ThPP + Enzyme N6-(lipoyl)lysine <=> [Dihydrolipoyllysine-residue succinyltransferase] S-succinyldihydrolipoyllysine + Thiamin diphosphate (R03316, EC 1.2.4.2). Catalysed by 2-oxoglutarate dehydrogenase E1 component: sucA. Alternatively: 2-Oxoglutarate + Enzyme N6-(lipoyl)lysine <=> [Dihydrolipoyllysine-residue succinyltransferase] S-succinyldihydrolipoyllysine + CO2 (R01700, EC 1.2.4.2). Catalysed by 2-oxoglutarate dehydrogenase E1 component: sucA.
Step 5: [Dihydrolipoyllysine-residue succinyltransferase] S-succinyldihydrolipoyllysine => Succinyl-CoA + Enzyme N6-(dihydrolipoyl)lysine. Succinyl-CoA + Enzyme N6-(dihydrolipoyl)lysine <=> CoA + [Dihydrolipoyllysine-residue succinyltransferase] S-succinyldihydrolipoyllysine (R02570, EC 2.3.1.61). Catalysed by 2-oxoglutarate dehydrogenase E2 component (dihydrolipoamide succinyltransferase): sucB (FTV_0073).
Step 6: Enzyme N6-(dihydrolipoyl)lysine => Enzyme N6-(lipoyl)lysine. Enzyme N6-(dihydrolipoyl)lysine + NAD+ <=> Enzyme N6-(lipoyl)lysine + NADH + H+ (R07618, EC 1.8.1.4). Catalysed by dihydrolipoyl dehydrogenase: lpd (FTV_1414).
Step 7: Succinyl-CoA <=> Succinate. ATP + Succinate + CoA <=> ADP + Orthophosphate + Succinyl-CoA (R00405, EC 6.2.1.5). Catalysed by succinyl-CoA synthetase alpha subunit: sucD (FTV_0469); succinyl-CoA synthetase beta subunit: sucC (FTV_0470).
Step 8: Succinate <=> Fumarate. Quinone + Succinate <=> Hydroquinone + Fumarate (R02164, EC 1.3.5.1). Catalysed by succinate dehydrogenase flavoprotein subunit: sdhA (FTV_0070); succinate dehydrogenase iron-sulfur subunit: sdhB (FTV_0071); succinate dehydrogenase cytochrome b subunit: sdhC (FTV_0068); succinate dehydrogenase membrane anchor subunit: sdhD (FTV_0069).
Step 9: Fumarate <=> (S)-Malate. (S)-Malate <=> Fumarate + H2O (R01082, EC 4.2.1.2). Catalysed by fumarate hydratase, class I: fumA (FTV_1523); fumarate hydratase, class II: fumC (FTV_0285).
Step 10: (S)-Malate <=> Oxaloacetate. (S)-Malate + NAD+ <=> Oxaloacetate + NADH + H+ (R00342, EC 1.1.1.37). Catalysed by malate dehydrogenase: mdh (FTV_0498).

Glycolysis, core module involving three-carbon compounds (module M00002, complete in this genome)
Step 1: Glycerone phosphate <=> D-Glyceraldehyde 3-phosphate. D-Glyceraldehyde 3-phosphate <=> Glycerone phosphate (R01015, EC 5.3.1.1). Catalysed by triosephosphate isomerase (TIM): tpiA (FTV_0076).
Step 2: D-Glyceraldehyde 3-phosphate <=> 3-Phospho-D-glyceroyl phosphate. D-Glyceraldehyde 3-phosphate + Orthophosphate + NAD+ <=> 3-Phospho-D-glyceroyl phosphate + NADH + H+ (R01061, EC 1.2.1.12). Catalysed by glyceraldehyde 3-phosphate dehydrogenase (phosphorylating): gapA (FTV_1308).
Step 3: 3-Phospho-D-glyceroyl phosphate <=> 3-Phospho-D-glycerate. ATP + 3-Phospho-D-glycerate <=> ADP + 3-Phospho-D-glyceroyl phosphate (R01512, EC 2.7.2.3). Catalysed by phosphoglycerate kinase: pgk (FTV_1307).
Step 4: 3-Phospho-D-glycerate <=> 2-Phospho-D-glycerate. 2-Phospho-D-glycerate <=> 3-Phospho-D-glycerate (R01518, EC 5.4.2.12). Catalysed by 2,3-bisphosphoglycerate-independent phosphoglycerate mutase: gpmI (FTV_1271).
Step 5: 2-Phospho-D-glycerate <=> Phosphoenolpyruvate. 2-Phospho-D-glycerate <=> Phosphoenolpyruvate + H2O (R00658, EC 4.2.1.11). Catalysed by enolase 1/2/3: eno (FTV_0667).
Step 6: Phosphoenolpyruvate => Pyruvate. ATP + Pyruvate <=> ADP + Phosphoenolpyruvate (R00200, EC 2.7.1.40). Catalysed by pyruvate kinase: pyk (FTV_1306).

Pentose phosphate pathway, non-oxidative phase, fructose-6P => ribose-5P (module M00007, complete in this genome)
Step 1: D-Fructose 6-phosphate + D-Glyceraldehyde 3-phosphate <=> D-Erythrose 4-phosphate + D-Xylulose 5-phosphate (R01067, EC 2.2.1.1). Catalysed by transketolase: tktA (FTV_1309).
Step 2: D-Erythrose 4-phosphate + D-Fructose 6-phosphate <=> Sedoheptulose 7-phosphate + D-Glyceraldehyde 3-phosphate. Sedoheptulose 7-phosphate + D-Glyceraldehyde 3-phosphate <=> D-Erythrose 4-phosphate + D-Fructose 6-phosphate (R08575, EC 2.2.1.2). Catalysed by transaldolase: talA (FTV_1045).
Step 3: Sedoheptulose 7-phosphate + D-Glyceraldehyde 3-phosphate <=> D-Ribose 5-phosphate + D-Xylulose 5-phosphate (R01641, EC 2.2.1.1). Catalysed by transketolase: tktA.
Step 4: D-Xylulose 5-phosphate <=> D-Ribulose 5-phosphate. D-Ribulose 5-phosphate <=> D-Xylulose 5-phosphate (R01529, EC 5.1.3.1). Catalysed by ribulose-phosphate 3-epimerase: rpe (FTV_0745).
Step 5: D-Ribulose 5-phosphate <=> D-Ribose 5-phosphate. D-Ribose 5-phosphate <=> D-Ribulose 5-phosphate (R01056, EC 5.3.1.6). Catalysed by ribose 5-phosphate isomerase A: rpiA (FTV_1157).

Glycine cleavage system (module M00621, complete in this genome)
Step 1: Glycine + Lipoylprotein <=> [Protein]-S8-aminomethyldihydrolipoyllysine + CO2 (R03425, EC 1.4.4.2). Catalysed by glycine cleavage system P protein (glycine dehydrogenase) subunit 1: gcvP1 (FTV_0379); glycine cleavage system P protein (glycine dehydrogenase) subunit 2: gcvP2 (FTV_0380).
Step 2: [Protein]-S8-aminomethyldihydrolipoyllysine + Tetrahydrofolate <=> Dihydrolipoylprotein + 5,10-Methylenetetrahydrofolate + Ammonia (R04125, EC 2.1.2.10). Catalysed by glycine cleavage system T protein (aminomethyltransferase): gcvT (FTV_0377).
Step 3: Dihydrolipoylprotein => Lipoylprotein. Dihydrolipoylprotein + NAD+ <=> Lipoylprotein + NADH + H+ (R03815, EC 1.8.1.4). Catalysed by dihydrolipoyl dehydrogenase: lpd.
Step 4: From the substrate of step 2: Glycine + Tetrahydrofolate => Ammonia + 5,10-Methylenetetrahydrofolate. Glycine + Tetrahydrofolate + NAD+ <=> 5,10-Methylenetetrahydrofolate + Ammonia + CO2 + NADH + H+ (R01221, EC 1.4.1.27). Catalysed by glycine cleavage system P protein (glycine dehydrogenase) subunit 1: gcvP1; glycine cleavage system P protein (glycine dehydrogenase) subunit 2: gcvP2; dihydrolipoyl dehydrogenase: lpd; glycine cleavage system T protein (aminomethyltransferase): gcvT; glycine cleavage system H protein: gcvH1 (FTV_0378), gcvH2 (FTV_0768).

Serine biosynthesis, glycerate-3P => serine (module M00020, complete in this genome)
Step 1: 3-Phospho-D-glycerate => 3-Phosphonooxypyruvate. 3-Phospho-D-glycerate + NAD+ <=> 3-Phosphonooxypyruvate + NADH + H+ (R01513, EC 1.1.1.95). Catalysed by D-3-phosphoglycerate dehydrogenase / 2-oxoglutarate reductase: serA (FTV_1178).
Step 2: 3-Phosphonooxypyruvate => O-Phospho-L-serine. O-Phospho-L-serine + 2-Oxoglutarate <=> 3-Phosphonooxypyruvate + L-Glutamate (R04173, EC 2.6.1.52). Catalysed by phosphoserine aminotransferase: serC (FTV_0523).
Step 3: O-Phospho-L-serine => L-Serine. O-Phospho-L-serine + H2O <=> L-Serine + Orthophosphate (R00582, EC 3.1.3.3). Catalysed by phosphoserine phosphatase: FTV_0529.

Phosphate acetyltransferase-acetate kinase pathway, acetyl-CoA => acetate (module M00579, complete in this genome)
Step 1: Acetyl-CoA <=> Acetyl phosphate. Acetyl-CoA + Orthophosphate <=> CoA + Acetyl phosphate (R00230, EC 2.3.1.8). Catalysed by phosphate acetyltransferase: pta (FTV_1671).
Step 2: Acetyl phosphate <=> Acetate. ATP + Acetate <=> ADP + Acetyl phosphate (R00315, EC 2.7.2.1). Catalysed by acetate kinase: tdcD (FTV_1670).

Reductive pentose phosphate cycle (Calvin cycle) (module M00165, partly present)
Step 1: CO2 + D-Ribulose 1,5-bisphosphate => 3-Phospho-D-glycerate. Reaction R00024. No gene is listed for this step.
Step 2: 3-Phospho-D-glycerate <=> 3-Phospho-D-glyceroyl phosphate. Reaction R01512 (pgk), as in step 3 of module M00002.
Step 3: 3-Phospho-D-glyceroyl phosphate <=> D-Glyceraldehyde 3-phosphate. Reaction R01061 (gapA), as in step 2 of module M00002.
Step 4: D-Glyceraldehyde 3-phosphate <=> Glycerone phosphate. Reaction R01015 (tpiA), as in step 1 of module M00002.
Step 5: D-Glyceraldehyde 3-phosphate + Glycerone phosphate <=> D-Fructose 1,6-bisphosphate. D-Fructose 1,6-bisphosphate <=> Glycerone phosphate + D-Glyceraldehyde 3-phosphate (R01068, EC 4.1.2.13). Catalysed by fructose-bisphosphate aldolase, class II: fbaB (FTV_1305).
Step 6: D-Fructose 1,6-bisphosphate => D-Fructose 6-phosphate. D-Fructose 1,6-bisphosphate + H2O <=> D-Fructose 6-phosphate + Orthophosphate (R00762, EC 3.1.3.11). Catalysed by fructose-1,6-bisphosphatase II: glpX (FTV_1552).
Step 7: D-Fructose 6-phosphate + D-Glyceraldehyde 3-phosphate <=> D-Erythrose 4-phosphate + D-Xylulose 5-phosphate. Reaction R01067 (tktA), as in step 1 of module M00007.
Step 8: D-Erythrose 4-phosphate + Glycerone phosphate => Sedoheptulose 1,7-bisphosphate. Sedoheptulose 1,7-bisphosphate <=> Glycerone phosphate + D-Erythrose 4-phosphate (R01829, EC 4.1.2.13). Catalysed by fructose-bisphosphate aldolase, class II: fbaB.
Step 9: From the product of step 7: D-Erythrose 4-phosphate + D-Fructose 6-phosphate <=> Sedoheptulose 7-phosphate + D-Glyceraldehyde 3-phosphate. Reaction R08575 (talA), as in step 2 of module M00007.
Step 10: From the product of step 8: Sedoheptulose 1,7-bisphosphate => Sedoheptulose 7-phosphate. Reaction R01845. No gene is listed for this step.
Step 11: Sedoheptulose 7-phosphate + D-Glyceraldehyde 3-phosphate <=> D-Ribose 5-phosphate + D-Xylulose 5-phosphate. Reaction R01641 (tktA), as in step 3 of module M00007.
Step 12: D-Ribose 5-phosphate <=> D-Ribulose 5-phosphate. Reaction R01056 (rpiA), as in step 5 of module M00007.
Step 13: From the product of step 11: D-Xylulose 5-phosphate <=> D-Ribulose 5-phosphate. Reaction R01529 (rpe), as in step 4 of module M00007.
Step 14: D-Ribulose 5-phosphate => D-Ribulose 1,5-bisphosphate. Reaction R01523. No gene is listed for this step.

Glycolysis (Embden-Meyerhof pathway), glucose => pyruvate (module M00001, partly present)
Step 1: alpha-D-Glucose => alpha-D-Glucose 6-phosphate. ATP + alpha-D-Glucose <=> ADP + alpha-D-Glucose 6-phosphate (R01786, EC 2.7.1.2). Catalysed by glucokinase: glk1 (FTV_1238); glucokinase: FTV_0886.
Step 2: alpha-D-Glucose 6-phosphate <=> D-Fructose 6-phosphate (R13199, EC 5.3.1.9). Catalysed by glucose-6-phosphate isomerase: pgi (FTV_1257).
Step 3: D-Fructose 6-phosphate => D-Fructose 1,6-bisphosphate. Reaction R00756 or R05805. No gene is listed for this step.
Step 4: D-Fructose 1,6-bisphosphate <=> Glycerone phosphate + D-Glyceraldehyde 3-phosphate. Reaction R01068 (fbaB), as in step 5 of module M00165.
Step 5: Glycerone phosphate <=> D-Glyceraldehyde 3-phosphate. Reaction R01015 (tpiA), as in step 1 of module M00002.
Step 6: D-Glyceraldehyde 3-phosphate <=> 3-Phospho-D-glyceroyl phosphate. Reaction R01061 (gapA), as in step 2 of module M00002.
Step 7: 3-Phospho-D-glyceroyl phosphate <=> 3-Phospho-D-glycerate. Reaction R01512 (pgk), as in step 3 of module M00002.
Step 8: 3-Phospho-D-glycerate <=> 2-Phospho-D-glycerate. Reaction R01518 (gpmI), as in step 4 of module M00002.
Step 9: 2-Phospho-D-glycerate <=> Phosphoenolpyruvate. Reaction R00658 (eno), as in step 5 of module M00002.
Step 10: Phosphoenolpyruvate => Pyruvate. Reaction R00200 (pyk), as in step 6 of module M00002.

Further reactions
Acetyl-CoA => Malonyl-CoA. ATP + Acetyl-CoA + HCO3- <=> ADP + Orthophosphate + Malonyl-CoA (R00742, EC 6.4.1.2). Catalysed by acetyl-CoA carboxylase, biotin carboxylase subunit: accC (FTV_0440); acetyl-CoA carboxylase carboxyl transferase subunit alpha: accA (FTV_1429); acetyl-CoA carboxylase carboxyl transferase subunit beta: accD (FTV_0345); acetyl-CoA carboxylase biotin carboxyl carrier protein: accB (FTV_0439).
(S)-3-Hydroxybutanoyl-CoA <=> Acetoacetyl-CoA. (S)-3-Hydroxybutanoyl-CoA + NAD+ <=> Acetoacetyl-CoA + NADH + H+ (R01975, EC 1.1.1.35). Catalysed by 3-hydroxyacyl-CoA dehydrogenase: fadB (FTV_1460).
Pyruvate => Phosphoenolpyruvate. ATP + Pyruvate + Orthophosphate <=> AMP + Phosphoenolpyruvate + Diphosphate (R00206, EC 2.7.9.1). Catalysed by pyruvate, orthophosphate dikinase: ppdK (FTV_0233).
Glycine => L-Serine. 5,10-Methylenetetrahydrofolate + Glycine + H2O <=> Tetrahydrofolate + L-Serine (R00945, EC 2.1.2.1). Catalysed by glycine hydroxymethyltransferase: glyA (FTV_1188).
(S)-Malate <=> Pyruvate. (S)-Malate + NAD+ <=> Pyruvate + CO2 + NADH + H+ (R00214, EC 1.1.1.38). Catalysed by malate dehydrogenase (oxaloacetate-decarboxylating): maeA (FTV_0872).
10-Formyltetrahydrofolate => 5,10-Methenyltetrahydrofolate. 5,10-Methenyltetrahydrofolate + H2O <=> 10-Formyltetrahydrofolate + H+ (R01655, EC 3.5.4.9). Catalysed by methylenetetrahydrofolate dehydrogenase (NADP+) / methenyltetrahydrofolate cyclohydrolase: folD (FTV_0847).
5,10-Methenyltetrahydrofolate => 5,10-Methylenetetrahydrofolate. 5,10-Methylenetetrahydrofolate + NADP+ <=> 5,10-Methenyltetrahydrofolate + NADPH (R01220, EC 1.5.1.5). Catalysed by methylenetetrahydrofolate dehydrogenase (NADP+) / methenyltetrahydrofolate cyclohydrolase: folD.
Oxaloacetate => Phosphoenolpyruvate. ATP + Oxaloacetate <=> ADP + Phosphoenolpyruvate + CO2 (R00341, EC 4.1.1.49). Catalysed by phosphoenolpyruvate carboxykinase (ATP): pckA (FTV_0416).
D-Ribose 5-phosphate <=> 5-Phospho-alpha-D-ribose 1-diphosphate. ATP + D-Ribose 5-phosphate <=> AMP + 5-Phospho-alpha-D-ribose 1-diphosphate (R01049, EC 2.7.6.1). Catalysed by ribose-phosphate pyrophosphokinase: prsA (FTV_0633).
(Z)-But-2-ene-1,2,3-tricarboxylate <=> (2S,3R)-3-Hydroxybutane-1,2,3-tricarboxylate. (2S,3R)-3-Hydroxybutane-1,2,3-tricarboxylate <=> (Z)-But-2-ene-1,2,3-tricarboxylate + H2O (R04425, EC 4.2.1.99). Catalysed by aconitate hydratase A / 2-methylisocitrate dehydratase: acnA.
Pyruvate => Acetyl-CoA. Pyruvate + CoA + NAD+ <=> Acetyl-CoA + CO2 + NADH + H+ (R00209, EC 1.2.1.104). Catalysed by pyruvate dehydrogenase E1 component: aceE (FTV_1416); dihydrolipoyl dehydrogenase: lpd; pyruvate dehydrogenase E2 component (dihydrolipoyllysine-residue acetyltransferase): aceF (FTV_1415).
2-Oxoglutarate => Succinyl-CoA. 2-Oxoglutarate + CoA + NAD+ <=> Succinyl-CoA + CO2 + NADH + H+ (R08549, EC 1.2.1.105). Catalysed by 2-oxoglutarate dehydrogenase E1 component: sucA; dihydrolipoyl dehydrogenase: lpd; 2-oxoglutarate dehydrogenase E2 component (dihydrolipoamide succinyltransferase): sucB.
alpha-D-Glucose 6-phosphate <=> beta-D-Fructose 6-phosphate (R02740, EC 5.3.1.9). Catalysed by glucose-6-phosphate isomerase: pgi.
L-Serine => Ammonia + Pyruvate. L-Serine <=> Pyruvate + Ammonia (R00220, EC 4.3.1.17). Catalysed by L-serine dehydratase: sdaA (FTV_0538).
Formate => CO2. Formate + NAD+ <=> H+ + CO2 + NADH (R00519, EC 1.17.1.9). Catalysed by formate dehydrogenase: fdh (FTV_1617).

Modules complete in this genome
Serine biosynthesis, glycerate-3P => serine (M00020)
Citrate cycle, first carbon oxidation, oxaloacetate => 2-oxoglutarate (M00010)
Citrate cycle, second carbon oxidation, 2-oxoglutarate => oxaloacetate (M00011)
Glycolysis, core module involving three-carbon compounds (M00002)
PRPP biosynthesis, ribose-5P => PRPP (M00005)
Pentose phosphate pathway, non-oxidative phase, fructose-6P => ribose-5P (M00007)
Citrate cycle (TCA cycle, Krebs cycle) (M00009)
Glycine cleavage system (M00621)
Phosphate acetyltransferase-acetate kinase pathway, acetyl-CoA => acetate (M00579)
Pyruvate oxidation, pyruvate => acetyl-CoA (M00307)
